Metabolic pathways - Xanthomonas sp. CPBF 426 (part 2 of 5)
KEGG pathway xaz01100
Organism: Xanthomonas sp. CPBF 426 (Prokaryotes > Bacteria > other Gammaproteobacteria > Xanthomonas)
The steps and any description are KEGG's general ones. This genome's genes are matched to them by orthology.
Only part of this genome's gene assignments is listed here.

## UDP-MurNAc biosynthesis, Fru-6P => UDP-MurNAc (module M00995, complete in this genome)
4. N-Acetyl-alpha-D-glucosamine 1-phosphate <=> UDP-N-acetyl-alpha-D-glucosamine. UTP + N-Acetyl-alpha-D-glucosamine 1-phosphate <=> Diphosphate + UDP-N-acetyl-alpha-D-glucosamine (R00416, EC 2.7.7.23). Catalysed by bifunctional UDP-N-acetylglucosamine pyrophosphorylase / glucosamine-1-phosphate N-acetyltransferase: glmU.
5. UDP-N-acetyl-alpha-D-glucosamine <=> UDP-N-acetyl-3-(1-carboxyvinyl)-D-glucosamine. Phosphoenolpyruvate + UDP-N-acetyl-alpha-D-glucosamine <=> UDP-N-acetyl-3-(1-carboxyvinyl)-D-glucosamine + Orthophosphate (R00660, EC 2.5.1.7). Catalysed by UDP-N-acetylglucosamine 1-carboxyvinyltransferase: murA (XSP_002775).
6. UDP-N-acetyl-3-(1-carboxyvinyl)-D-glucosamine <=> UDP-N-acetylmuramate. UDP-N-acetylmuramate + NAD+ <=> UDP-N-acetyl-3-(1-carboxyvinyl)-D-glucosamine + NADH + H+ (R03191, EC 1.3.1.98). Catalysed by UDP-N-acetylmuramate dehydrogenase: murB (XSP_001863). Alternatively: UDP-N-acetylmuramate + NADP+ <=> UDP-N-acetyl-3-(1-carboxyvinyl)-D-glucosamine + NADPH + H+ (R03192, EC 1.3.1.98). Catalysed by UDP-N-acetylmuramate dehydrogenase: murB.

## Methylcitrate cycle (module M00982, complete in this genome)
1. Oxaloacetate + Propanoyl-CoA <=> 2-Methylcitrate. 2-Methylcitrate + CoA <=> Propanoyl-CoA + Oxaloacetate + H2O (R00931, EC 2.3.3.5). Catalysed by 2-methylcitrate synthase: prpC (XSP_001119).
2. 2-Methylcitrate <=> 2-Methyl-trans-aconitate. 2-Methylcitrate <=> 2-Methyl-trans-aconitate + H2O (R11263, EC 4.2.1.117). Catalysed by 2-methylcitrate dehydratase (2-methyl-trans-aconitate forming): acnD (XSP_001121).
3. 2-Methyl-trans-aconitate <=> (Z)-But-2-ene-1,2,3-tricarboxylate (R11264, EC 5.3.3.-). Catalysed by 2-methylaconitate isomerase: prpF (XSP_001124).
4. (Z)-But-2-ene-1,2,3-tricarboxylate <=> (2S,3R)-3-Hydroxybutane-1,2,3-tricarboxylate. (2S,3R)-3-Hydroxybutane-1,2,3-tricarboxylate <=> (Z)-But-2-ene-1,2,3-tricarboxylate + H2O (R04425, EC 4.2.1.99). Catalysed by aconitate hydratase 2 / 2-methylisocitrate dehydratase: acnB (XSP_001937); aconitate hydratase A / 2-methylisocitrate dehydratase: acnA (XSP_001934).
5. (2S,3R)-3-Hydroxybutane-1,2,3-tricarboxylate <=> Succinate. (2S,3R)-3-Hydroxybutane-1,2,3-tricarboxylate <=> Pyruvate + Succinate (R00409, EC 4.1.3.30). Catalysed by isocitrate/methylisocitrate lyase: aceA (XSP_000265); methylisocitrate lyase: prpB (XSP_001118).
6. Succinate <=> Fumarate. Quinone + Succinate <=> Hydroquinone + Fumarate (R02164, EC 1.3.5.1). Catalysed by succinate dehydrogenase flavoprotein subunit: XSP_002163; succinate dehydrogenase cytochrome b subunit: sdhC (XSP_002165); succinate dehydrogenase membrane anchor subunit: sdhD (XSP_002164).
7. Fumarate <=> (S)-Malate. Reaction R01082.
8. (S)-Malate <=> Oxaloacetate. Reaction R00342 or R00361.

## Riboflavin biosynthesis, plants and bacteria, GTP => riboflavin/FMN/FAD (module M00125, complete in this genome)
1. GTP <=> 2,5-Diamino-6-(5-phospho-D-ribosylamino)pyrimidin-4(3H)-one. GTP + 4 H2O <=> Formate + 2,5-Diamino-6-(5-phospho-D-ribosylamino)pyrimidin-4(3H)-one + 2 Orthophosphate (R00425, EC 3.5.4.25). Catalysed by GTP cyclohydrolase II: ribA (XSP_003644); 3,4-dihydroxy 2-butanone 4-phosphate synthase / GTP cyclohydrolase II: ribB (XSP_003255).
2. 2,5-Diamino-6-(5-phospho-D-ribosylamino)pyrimidin-4(3H)-one <=> 5-Amino-6-(5'-phosphoribosylamino)uracil. 2,5-Diamino-6-(5-phospho-D-ribosylamino)pyrimidin-4(3H)-one + H2O <=> 5-Amino-6-(5'-phosphoribosylamino)uracil + Ammonia (R03459, EC 3.5.4.26). Catalysed by diaminohydroxyphosphoribosylaminopyrimidine deaminase / 5-amino-6-(5-phosphoribosylamino)uracil reductase: ribD (XSP_003258).
3. 5-Amino-6-(5'-phosphoribosylamino)uracil <=> 5-Amino-6-(5'-phospho-D-ribitylamino)uracil. 5-Amino-6-(5'-phospho-D-ribitylamino)uracil + NADP+ <=> 5-Amino-6-(5'-phosphoribosylamino)uracil + NADPH + H+ (R03458, EC 1.1.1.193). Catalysed by diaminohydroxyphosphoribosylaminopyrimidine deaminase / 5-amino-6-(5-phosphoribosylamino)uracil reductase: ribD.
4. 5-Amino-6-(5'-phospho-D-ribitylamino)uracil <=> 5-Amino-6-(1-D-ribitylamino)uracil. 5-Amino-6-(5'-phospho-D-ribitylamino)uracil + H2O <=> 5-Amino-6-(1-D-ribitylamino)uracil + Orthophosphate (R07280, EC 3.1.3.104). Catalysed by FMN hydrolase / 5-amino-6-(5-phospho-D-ribitylamino)uracil phosphatase: XSP_003799.
5. New starting compound: D-Ribulose 5-phosphate <=> L-3,4-Dihydroxybutan-2-one 4-phosphate. D-Ribulose 5-phosphate <=> L-3,4-Dihydroxybutan-2-one 4-phosphate + Formate (R07281, EC 4.1.99.12). Catalysed by 3,4-dihydroxy 2-butanone 4-phosphate synthase / GTP cyclohydrolase II: ribB.
6. 5-Amino-6-(1-D-ribitylamino)uracil + L-3,4-Dihydroxybutan-2-one 4-phosphate <=> 6,7-Dimethyl-8-(D-ribityl)lumazine. Reaction R04457.
7. 6,7-Dimethyl-8-(D-ribityl)lumazine <=> Riboflavin. Reaction R00066.
8. Riboflavin <=> FMN. Reaction R00549.
9. FMN <=> FAD. Reaction R00161.

## Glyoxylate cycle (module M00012, complete in this genome)
1. Acetyl-CoA + Oxaloacetate <=> Citrate. Citrate + CoA <=> Acetyl-CoA + H2O + Oxaloacetate (R00351, EC 2.3.3.1, 2.3.3.5). Catalysed by citrate synthase: XSP_003114; 2-methylcitrate synthase: prpC.
2. Citrate <=> cis-Aconitate. Citrate <=> cis-Aconitate + H2O (R01325, EC 4.2.1.3). Catalysed by aconitate hydratase 2 / 2-methylisocitrate dehydratase: acnB; aconitate hydratase A / 2-methylisocitrate dehydratase: acnA.
3. cis-Aconitate <=> Isocitrate. Isocitrate <=> cis-Aconitate + H2O (R01900, EC 4.2.1.3). Catalysed by aconitate hydratase 2 / 2-methylisocitrate dehydratase: acnB; aconitate hydratase A / 2-methylisocitrate dehydratase: acnA.
4. Isocitrate <=> Glyoxylate. Isocitrate <=> Succinate + Glyoxylate (R00479, EC 4.1.3.1). Catalysed by isocitrate/methylisocitrate lyase: aceA.
5. Acetyl-CoA + Glyoxylate <=> (S)-Malate. (S)-Malate + CoA <=> Acetyl-CoA + H2O + Glyoxylate (R00472, EC 2.3.3.9). Catalysed by malate synthase: XSP_000264.
6. (S)-Malate <=> Oxaloacetate. Reaction R00342.

## Pentose phosphate pathway, non-oxidative phase, fructose-6P => ribose-5P (module M00007, complete in this genome)
1. D-Fructose 6-phosphate + D-Glyceraldehyde 3-phosphate <=> D-Erythrose 4-phosphate + D-Xylulose 5-phosphate (R01067, EC 2.2.1.1). Catalysed by transketolase: tkt (XSP_003097).
2. D-Erythrose 4-phosphate + D-Fructose 6-phosphate <=> Sedoheptulose 7-phosphate + D-Glyceraldehyde 3-phosphate. Sedoheptulose 7-phosphate + D-Glyceraldehyde 3-phosphate <=> D-Erythrose 4-phosphate + D-Fructose 6-phosphate (R08575, EC 2.2.1.2). Catalysed by transaldolase: tal (XSP_000889).
3. Sedoheptulose 7-phosphate + D-Glyceraldehyde 3-phosphate <=> D-Ribose 5-phosphate + D-Xylulose 5-phosphate (R01641, EC 2.2.1.1). Catalysed by transketolase: tkt.
4. D-Xylulose 5-phosphate <=> D-Ribulose 5-phosphate. D-Ribulose 5-phosphate <=> D-Xylulose 5-phosphate (R01529, EC 5.1.3.1). Catalysed by ribulose-phosphate 3-epimerase: XSP_000470.
5. D-Ribulose 5-phosphate <=> D-Ribose 5-phosphate. D-Ribose 5-phosphate <=> D-Ribulose 5-phosphate (R01056, EC 5.3.1.6). Catalysed by ribose 5-phosphate isomerase A: rpiA (XSP_003138).

## Shikimate pathway, phosphoenolpyruvate + erythrose-4P => chorismate (module M00022, complete in this genome)
1. Phosphoenolpyruvate + D-Erythrose 4-phosphate <=> 2-Dehydro-3-deoxy-D-arabino-heptonate 7-phosphate. Reaction R01826.
2. 2-Dehydro-3-deoxy-D-arabino-heptonate 7-phosphate <=> 3-Dehydroquinate. Reaction R03083.
3. 3-Dehydroquinate <=> 3-Dehydroshikimate. 3-Dehydroquinate <=> 3-Dehydroshikimate + H2O (R03084, EC 4.2.1.10). Catalysed by 3-dehydroquinate dehydratase II: aroQ (XSP_000537).
4. 3-Dehydroshikimate <=> Shikimate. Shikimate + NADP+ <=> 3-Dehydroshikimate + NADPH + H+ (R02413, EC 1.1.1.25). Catalysed by shikimate dehydrogenase: aroE (XSP_003848).
5. Shikimate <=> Shikimate 3-phosphate. Reaction R02412.
6. Shikimate 3-phosphate <=> 5-O-(1-Carboxyvinyl)-3-phosphoshikimate. Phosphoenolpyruvate + Shikimate 3-phosphate <=> Orthophosphate + 5-O-(1-Carboxyvinyl)-3-phosphoshikimate (R03460, EC 2.5.1.19). Catalysed by 3-phosphoshikimate 1-carboxyvinyltransferase: aroA (XSP_001679).
7. 5-O-(1-Carboxyvinyl)-3-phosphoshikimate <=> Chorismate. 5-O-(1-Carboxyvinyl)-3-phosphoshikimate <=> Chorismate + Orthophosphate (R01714, EC 4.2.3.5). Catalysed by chorismate synthase: aroC (XSP_002563).

## Leucine degradation, leucine => acetoacetate + acetyl-CoA (module M00036, complete in this genome)
1. L-Leucine <=> 4-Methyl-2-oxopentanoate. Reaction R01090.
2. 4-Methyl-2-oxopentanoate + Enzyme N6-(lipoyl)lysine => [Dihydrolipoyllysine-residue (2-methylpropanoyl)transferase] S-(3-methylbutanoyl)dihydrolipoyllysine. 4-Methyl-2-oxopentanoate + Thiamin diphosphate <=> 3-Methyl-1-hydroxybutyl-ThPP + CO2 (R07601, EC 1.2.4.4). Catalysed by 2-oxoisovalerate dehydrogenase E1 component subunit alpha: pdhA (XSP_000445). Then: 3-Methyl-1-hydroxybutyl-ThPP + Enzyme N6-(lipoyl)lysine <=> [Dihydrolipoyllysine-residue (2-methylpropanoyl)transferase] S-(3-methylbutanoyl)dihydrolipoyllysine + Thiamin diphosphate (R07602, EC 1.2.4.4). Catalysed by 2-oxoisovalerate dehydrogenase E1 component subunit alpha: pdhA.
3. [Dihydrolipoyllysine-residue (2-methylpropanoyl)transferase] S-(3-methylbutanoyl)dihydrolipoyllysine <=> 3-Methylbutanoyl-CoA + Enzyme N6-(dihydrolipoyl)lysine. Reaction R04097.
4. Enzyme N6-(dihydrolipoyl)lysine <=> Enzyme N6-(lipoyl)lysine. Enzyme N6-(dihydrolipoyl)lysine + NAD+ <=> Enzyme N6-(lipoyl)lysine + NADH + H+ (R07618, EC 1.8.1.4). Catalysed by dihydrolipoyl dehydrogenase: lpdA (XSP_001573), lpdA (XSP_003395).
5. From the product of step 3: 3-Methylbutanoyl-CoA <=> 3-Methylcrotonyl-CoA. Reaction R04095.
6. 3-Methylcrotonyl-CoA <=> 3-Methylglutaconyl-CoA. Reaction R04138.
7. 3-Methylglutaconyl-CoA <=> (S)-3-Hydroxy-3-methylglutaryl-CoA. Reaction R02085.
8. (S)-3-Hydroxy-3-methylglutaryl-CoA <=> Acetoacetate. (S)-3-Hydroxy-3-methylglutaryl-CoA <=> Acetyl-CoA + Acetoacetate (R01360, EC 4.1.3.4). Catalysed by hydroxymethylglutaryl-CoA lyase: XSP_001908.

## CMP-KDO biosynthesis, ribulose-5P => CMP-KDO (module M00063, complete in this genome)
1. D-Ribulose 5-phosphate <=> D-Arabinose 5-phosphate. D-Arabinose 5-phosphate <=> D-Ribulose 5-phosphate (R01530, EC 5.3.1.13). Catalysed by arabinose-5-phosphate isomerase: XSP_002777.
2. D-Arabinose 5-phosphate <=> 3-Deoxy-D-manno-octulosonate 8-phosphate. 3-Deoxy-D-manno-octulosonate 8-phosphate + Orthophosphate <=> Phosphoenolpyruvate + D-Arabinose 5-phosphate + H2O (R03254, EC 2.5.1.55). Catalysed by 2-dehydro-3-deoxyphosphooctonate aldolase (KDO 8-P synthase): kdsA (XSP_001777).
3. 3-Deoxy-D-manno-octulosonate 8-phosphate <=> 3-Deoxy-D-manno-octulosonate. 3-Deoxy-D-manno-octulosonate 8-phosphate + H2O <=> 3-Deoxy-D-manno-octulosonate + Orthophosphate (R03350, EC 3.1.3.45). Catalysed by 3-deoxy-D-manno-octulosonate 8-phosphate phosphatase (KDO 8-P phosphatase): XSP_002778.
4. 3-Deoxy-D-manno-octulosonate <=> CMP-3-deoxy-D-manno-octulosonate. CTP + 3-Deoxy-D-manno-octulosonate <=> Diphosphate + CMP-3-deoxy-D-manno-octulosonate (R03351, EC 2.7.7.38). Catalysed by 3-deoxy-manno-octulosonate cytidylyltransferase (CMP-KDO synthetase): XSP_002001, kdsB (XSP_002149).

## Biotin biosynthesis, pimeloyl-ACP/CoA => biotin (module M00123, complete in this genome)
1. Pimeloyl-[acyl-carrier protein] <=> 8-Amino-7-oxononanoate. Pimeloyl-[acyl-carrier protein] + L-Alanine <=> 8-Amino-7-oxononanoate + Acyl-carrier protein + CO2 (R10124, EC 2.3.1.47). Catalysed by 8-amino-7-oxononanoate synthase: bioF (XSP_000405).
2. New starting compound: Pimeloyl-CoA <=> 8-Amino-7-oxononanoate. Pimeloyl-CoA + L-Alanine <=> 8-Amino-7-oxononanoate + CoA + CO2 (R03210, EC 2.3.1.47). Catalysed by 8-amino-7-oxononanoate synthase: bioF.
3. 8-Amino-7-oxononanoate <=> 7,8-Diaminononanoate. Reaction R03231.
4. 7,8-Diaminononanoate <=> Dethiobiotin. ATP + 7,8-Diaminononanoate + CO2 <=> ADP + Orthophosphate + Dethiobiotin (R03182, EC 6.3.3.3). Catalysed by dethiobiotin synthetase: bioD (XSP_003355).
5. Dethiobiotin <=> Biotin. Dethiobiotin + Sulfur donor + 2 S-Adenosyl-L-methionine + 2 e- + 2 H+ <=> Biotin + 2 L-Methionine + 2 5'-Deoxyadenosine (R01078, EC 2.8.1.6). Catalysed by biotin synthase: bioB (XSP_000406).

## Galactonate degradation, De Ley-Doudoroff pathway, galactonate => glycerate-3P (module M00552, complete in this genome)
1. D-Galactonate <=> 2-Dehydro-3-deoxy-D-galactonate. D-Galactonate <=> 2-Dehydro-3-deoxy-D-galactonate + H2O (R03033, EC 4.2.1.6). Catalysed by galactonate dehydratase: dgoD (XSP_001823).
2. 2-Dehydro-3-deoxy-D-galactonate <=> 2-Dehydro-3-deoxy-6-phospho-D-galactonate. ATP + 2-Dehydro-3-deoxy-D-galactonate <=> ADP + 2-Dehydro-3-deoxy-6-phospho-D-galactonate (R03387, EC 2.7.1.58). Catalysed by 2-dehydro-3-deoxygalactonokinase: XSP_001821.
3. 2-Dehydro-3-deoxy-6-phospho-D-galactonate <=> D-Glyceraldehyde 3-phosphate. Reaction R01064.
4. D-Glyceraldehyde 3-phosphate <=> 3-Phospho-D-glyceroyl phosphate. Reaction R01061 (gap), as in step 6 of module M00001.
5. 3-Phospho-D-glyceroyl phosphate <=> 3-Phospho-D-glycerate. Reaction R01512 (XSP_003072), as in step 7 of module M00001.

## Glycine cleavage system (module M00621, complete in this genome)
1. Glycine + Lipoylprotein <=> [Protein]-S8-aminomethyldihydrolipoyllysine + CO2 (R03425, EC 1.4.4.2). Catalysed by glycine cleavage system P protein (glycine dehydrogenase): gcvP (XSP_001201).
2. [Protein]-S8-aminomethyldihydrolipoyllysine + Tetrahydrofolate <=> Dihydrolipoylprotein + 5,10-Methylenetetrahydrofolate + Ammonia (R04125, EC 2.1.2.10). Catalysed by glycine cleavage system T protein (aminomethyltransferase): gcvT (XSP_002867).
3. Dihydrolipoylprotein <=> Lipoylprotein. Dihydrolipoylprotein + NAD+ <=> Lipoylprotein + NADH + H+ (R03815, EC 1.8.1.4). Catalysed by dihydrolipoyl dehydrogenase: lpdA.
4. From the substrate of step 2: Glycine + Tetrahydrofolate <=> Ammonia + 5,10-Methylenetetrahydrofolate. Glycine + Tetrahydrofolate + NAD+ <=> 5,10-Methylenetetrahydrofolate + Ammonia + CO2 + NADH + H+ (R01221, EC 1.4.1.27). Catalysed by glycine cleavage system P protein (glycine dehydrogenase): gcvP; dihydrolipoyl dehydrogenase: lpdA; glycine cleavage system T protein (aminomethyltransferase): gcvT; glycine cleavage system H protein: gcvH (XSP_002866).

## dTDP-L-Rha biosynthesis, Glc-1P => dTDP-L-Rha (module M00793, complete in this genome)
1. D-Glucose 1-phosphate <=> dTDP-glucose. dTTP + D-Glucose 1-phosphate <=> Diphosphate + dTDP-glucose (R02328, EC 2.7.7.24). Catalysed by glucose-1-phosphate thymidylyltransferase: rfbA (XSP_003324).
2. dTDP-glucose <=> dTDP-4-oxo-6-deoxy-D-glucose. dTDP-glucose <=> dTDP-4-oxo-6-deoxy-D-glucose + H2O (R06513, EC 4.2.1.46). Catalysed by dTDP-glucose 4,6-dehydratase: rfbB (XSP_003325).
3. dTDP-4-oxo-6-deoxy-D-glucose <=> dTDP-4-dehydro-beta-L-rhamnose (R06514, EC 5.1.3.13). Catalysed by dTDP-4-dehydrorhamnose 3,5-epimerase: rfbC (XSP_002086), rfbC (XSP_003323).
4. dTDP-4-dehydro-beta-L-rhamnose <=> dTDP-L-rhamnose. dTDP-L-rhamnose + NADP+ <=> dTDP-4-dehydro-beta-L-rhamnose + NADPH + H+ (R02777, EC 1.1.1.133). Catalysed by dTDP-4-dehydrorhamnose reductase: rfbD (XSP_003322).

## Lipoic acid biosynthesis, plants and bacteria, octanoyl-ACP => dihydrolipoyl-E2/H (module M00881, complete in this genome)
1. Octanoyl-[acp] <=> [Lipoyl-carrier protein E2]-N6-octanoyl-L-lysine. Octanoyl-[acp] + Lipoyl-carrier protein E2 <=> [Lipoyl-carrier protein E2]-N6-octanoyl-L-lysine + Acyl-carrier protein (R12427, EC 2.3.1.181). Catalysed by lipoyl(octanoyl) transferase: lipB (XSP_000691).
2. [Lipoyl-carrier protein E2]-N6-octanoyl-L-lysine <=> Enzyme N6-(dihydrolipoyl)lysine. [Lipoyl-carrier protein E2]-N6-octanoyl-L-lysine + [Fe-S] cluster scaffold protein carrying a [4Fe-4S]2+ cluster + 2 S-Adenosyl-L-methionine + 2 Reduced [2Fe-2S] ferredoxin + 8 H+ <=> Enzyme N6-(dihydrolipoyl)lysine + [Fe-S] cluster scaffold protein + 2 Hydrogen sulfide + 4 Fe2+ + 2 L-Methionine + 2 5'-Deoxyadenosine + 2 Oxidized [2Fe-2S] ferredoxin (R12423, EC 2.8.1.8). Catalysed by lipoyl synthase: lipA (XSP_000692).
3. From the substrate of step 1: Octanoyl-[acp] <=> [Glycine cleavage system H]-N6-octanoyl-L-lysine. Octanoyl-[acp] + Glycine cleavage system H <=> [Glycine cleavage system H]-N6-octanoyl-L-lysine + Acyl-carrier protein (R12428, EC 2.3.1.181). Catalysed by lipoyl(octanoyl) transferase: lipB.
4. [Glycine cleavage system H]-N6-octanoyl-L-lysine <=> Dihydrolipoylprotein. [Glycine cleavage system H]-N6-octanoyl-L-lysine + [Fe-S] cluster scaffold protein carrying a [4Fe-4S]2+ cluster + 2 S-Adenosyl-L-methionine + 2 Reduced [2Fe-2S] ferredoxin + 8 H+ <=> Dihydrolipoylprotein + [Fe-S] cluster scaffold protein + 2 Hydrogen sulfide + 4 Fe2+ + 2 L-Methionine + 2 5'-Deoxyadenosine + 2 Oxidized [2Fe-2S] ferredoxin (R12424, EC 2.8.1.8). Catalysed by lipoyl synthase: lipA.

## Phenylalanine biosynthesis, chorismate => phenylpyruvate => phenylalanine (module M00024, complete in this genome)
1. Chorismate <=> Prephenate (R01715, EC 5.4.99.5). Catalysed by chorismate mutase / prephenate dehydratase: pheA (XSP_001678).
2. Prephenate <=> Phenylpyruvate. Prephenate <=> Phenylpyruvate + H2O + CO2 (R01373, EC 4.2.1.51). Catalysed by chorismate mutase / prephenate dehydratase: pheA.
3. Phenylpyruvate <=> L-Phenylalanine. L-Phenylalanine + 2-Oxoglutarate <=> Phenylpyruvate + L-Glutamate (R00694, EC 2.6.1.57, 2.6.1.9). Catalysed by histidinol-phosphate aminotransferase: XSP_001656; aromatic-amino-acid transaminase: XSP_000101.

## Assimilatory sulfate reduction, sulfate => H2S (module M00176, complete in this genome)
1. Sulfate <=> Adenylyl sulfate. ATP + Sulfate <=> Diphosphate + Adenylyl sulfate (R00529, EC 2.7.7.4). Catalysed by bifunctional enzyme CysN/CysC: cysN (XSP_003055); sulfate adenylyltransferase subunit 2: cysD (XSP_003056).
2. Adenylyl sulfate <=> 3'-Phosphoadenylyl sulfate. ATP + Adenylyl sulfate <=> ADP + 3'-Phosphoadenylyl sulfate (R00509, EC 2.7.1.25). Catalysed by bifunctional enzyme CysN/CysC: cysN.
3. 3'-Phosphoadenylyl sulfate <=> Sulfite. Reaction R02021.
4. Sulfite <=> Hydrogen sulfide. Hydrogen sulfide + 3 NADP+ + 3 H2O <=> Sulfite + 3 NADPH + 3 H+ (R00858, EC 1.8.1.2). Catalysed by sulfite reductase (NADPH) hemoprotein beta-component: cysI (XSP_003058).

## UDP-Glc biosynthesis, Glc => UDP-Glc (module M00549, complete in this genome)
1. alpha-D-Glucose <=> alpha-D-Glucose 6-phosphate. Reaction R01786 (XSP_002914), as in step 1 of module M00001.
2. alpha-D-Glucose 6-phosphate <=> D-Glucose 1-phosphate. D-Glucose 1-phosphate <=> alpha-D-Glucose 6-phosphate (R00959, EC 5.4.2.2). Catalysed by phosphomannomutase / phosphoglucomutase: XSP_003320, XSP_003754.
3. D-Glucose 1-phosphate <=> UDP-glucose. UTP + D-Glucose 1-phosphate <=> Diphosphate + UDP-glucose (R00289, EC 2.7.7.9). Catalysed by UTP--glucose-1-phosphate uridylyltransferase: galU (XSP_002213).

## Betaine biosynthesis, choline => betaine (module M00555, complete in this genome)
1. Choline <=> Betaine aldehyde. Choline + Acceptor <=> Betaine aldehyde + Reduced acceptor (R01025, EC 1.1.99.1). Catalysed by choline dehydrogenase: betA (XSP_000743).
2. Betaine aldehyde <=> Betaine. Betaine aldehyde + NAD+ + H2O <=> Betaine + NADH + 2 H+ (R02565, EC 1.2.1.8). Catalysed by betaine-aldehyde dehydrogenase: betB (XSP_000744). Alternatively: Betaine aldehyde + NADP+ + H2O <=> Betaine + NADPH + 2 H+ (R02566, EC 1.2.1.8). Catalysed by betaine-aldehyde dehydrogenase: betB.

## Catechol ortho-cleavage, catechol => 3-oxoadipate (module M00568, complete in this genome)
1. Catechol <=> cis,cis-Muconate. Catechol + Oxygen <=> cis,cis-Muconate (R00817, EC 1.13.11.1). Catalysed by catechol 1,2-dioxygenase: catA (XSP_003574).
2. cis,cis-Muconate <=> (S)-5-Oxo-2,5-dihydrofuran-2-acetate. Reaction R06989.
3. (S)-5-Oxo-2,5-dihydrofuran-2-acetate <=> 2-Oxo-2,3-dihydrofuran-5-acetate (R06990, EC 5.3.3.4). Catalysed by muconolactone D-isomerase: catC (XSP_003575).
4. 2-Oxo-2,3-dihydrofuran-5-acetate <=> 3-Oxoadipate. 2-Oxo-2,3-dihydrofuran-5-acetate + H2O <=> 3-Oxoadipate (R02991, EC 3.1.1.24). Catalysed by 3-oxoadipate enol-lactonase: pcaD (XSP_000388), pcaD (XSP_003569).

## Leucine biosynthesis, 2-oxoisovalerate => 2-oxoisocaproate (module M00432, complete in this genome)
1. 3-Methyl-2-oxobutanoic acid + Acetyl-CoA <=> alpha-Isopropylmalate. Reaction R01213.
2. alpha-Isopropylmalate => (2R,3S)-3-Isopropylmalate. alpha-Isopropylmalate <=> 2-Isopropylmaleate + H2O (R03968, EC 4.2.1.33). Catalysed by 3-isopropylmalate/(R)-2-methylmalate dehydratase large subunit: leuC (XSP_003200); 3-isopropylmalate/(R)-2-methylmalate dehydratase small subunit: leuD (XSP_003199). Then: (2R,3S)-3-Isopropylmalate <=> 2-Isopropylmaleate + H2O (R04001, EC 4.2.1.33). Catalysed by 3-isopropylmalate/(R)-2-methylmalate dehydratase large subunit: leuC; 3-isopropylmalate/(R)-2-methylmalate dehydratase small subunit: leuD.
3. (2R,3S)-3-Isopropylmalate <=> 4-Methyl-2-oxopentanoate. (2R,3S)-3-Isopropylmalate + NAD+ <=> (2S)-2-Isopropyl-3-oxosuccinate + NADH + H+ (R04426, EC 1.1.1.85). Catalysed by 3-isopropylmalate dehydrogenase: leuB (XSP_003198). Then: 4-Methyl-2-oxopentanoate + CO2 <=> (2S)-2-Isopropyl-3-oxosuccinate (R01652). Non-enzymatic.

## Pyrimidine deoxyribonucleotide biosynthesis, UDP => dTTP (module M00938, complete in this genome)
1. UDP <=> dUDP. Reaction R02018.
2. dUDP <=> dUTP. ATP + dUDP <=> ADP + dUTP (R02331, EC 2.7.4.6). Catalysed by nucleoside-diphosphate kinase: ndk (XSP_002060).
3. dUTP <=> dUMP. dUTP + H2O <=> dUMP + Diphosphate (R02100, EC 3.6.1.23). Catalysed by dUTP diphosphatase: dut (XSP_003755).
4. dUMP <=> dTMP. Reaction R02101 or R06613.
5. dTMP <=> dTDP. Reaction R02094.
6. dTDP <=> dTTP. ATP + dTDP <=> ADP + dTTP (R02093, EC 2.7.4.6). Catalysed by nucleoside-diphosphate kinase: ndk.

## Adenine ribonucleotide biosynthesis, IMP => ADP,ATP (module M00049, complete in this genome)
1. IMP <=> N6-(1,2-Dicarboxyethyl)-AMP. Reaction R01135.
2. N6-(1,2-Dicarboxyethyl)-AMP <=> AMP. N6-(1,2-Dicarboxyethyl)-AMP <=> Fumarate + AMP (R01083, EC 4.3.2.2). Catalysed by adenylosuccinate lyase: purB.
3. AMP => ADP. Reaction R00127 or R00333.
4. ADP <=> ATP. ATP + NDP <=> ADP + Nucleoside triphosphate (R00331, EC 2.7.4.6). Catalysed by nucleoside-diphosphate kinase: ndk.

## Glutathione biosynthesis, glutamate => glutathione (module M00118, complete in this genome)
1. L-Glutamate <=> gamma-L-Glutamyl-L-cysteine. ATP + L-Glutamate + L-Cysteine <=> ADP + Orthophosphate + gamma-L-Glutamyl-L-cysteine (R00894, EC 6.3.2.2). Catalysed by glutamate---cysteine ligase: XSP_000753.
2. gamma-L-Glutamyl-L-cysteine <=> Glutathione. ATP + gamma-L-Glutamyl-L-cysteine + Glycine <=> ADP + Orthophosphate + Glutathione (R00497, EC 6.3.2.3). Catalysed by glutathione synthase: gshB (XSP_002897).

## Assimilatory nitrate reduction, nitrate => ammonia (module M00531, complete in this genome)
1. Nitrate <=> Nitrite. Reaction R00791 or R00794 or R00796 or R00798.
2. Nitrite <=> Ammonia. Ammonia + 3 NAD+ + 2 H2O <=> Nitrite + 3 NADH + 3 H+ (R00787, EC 1.7.1.4). Catalysed by nitrite reductase [NAD(P)H] small subunit: nirD (XSP_002081); nitrite reductase [NAD(P)H] large subunit: XSP_002080. Alternatively: Ammonia + 3 NADP+ + 2 H2O <=> Nitrite + 3 NADPH + 3 H+ (R00789, EC 1.7.1.4). Catalysed by nitrite reductase [NAD(P)H] small subunit: nirD; nitrite reductase [NAD(P)H] large subunit: XSP_002080.

## Proline degradation, proline => glutamate (module M00970, complete in this genome)
1. L-Proline <=> (S)-1-Pyrroline-5-carboxylate. L-Proline + Quinone <=> (S)-1-Pyrroline-5-carboxylate + Hydroquinone (R01253, EC 1.5.5.2). Catalysed by RHH-type transcriptional regulator, proline utilization regulon repressor / proline dehydrogenase / delta 1-pyrroline-5-carboxylate dehydrogenase: putA (XSP_003732).
2. (S)-1-Pyrroline-5-carboxylate <=> L-Glutamate 5-semialdehyde. L-Glutamate 5-semialdehyde <=> (S)-1-Pyrroline-5-carboxylate + H2O (R03314). Non-enzymatic.
3. L-Glutamate 5-semialdehyde <=> L-Glutamate. L-Glutamate 5-semialdehyde + NADP+ + H2O <=> L-Glutamate + NADPH + H+ (R13148, EC 1.2.1.88). Catalysed by RHH-type transcriptional regulator, proline utilization regulon repressor / proline dehydrogenase / delta 1-pyrroline-5-carboxylate dehydrogenase: putA.

## Pentose phosphate pathway (Pentose phosphate cycle) (module M00004, partly present)
1. beta-D-Glucose 6-phosphate <=> D-Glucono-1,5-lactone 6-phosphate. Reaction R02736 or R10907.
2. D-Glucono-1,5-lactone 6-phosphate <=> 6-Phospho-D-gluconate. D-Glucono-1,5-lactone 6-phosphate + H2O <=> 6-Phospho-D-gluconate (R02035, EC 3.1.1.31). Catalysed by 6-phosphogluconolactonase: pgl (XSP_002171).
3. 6-Phospho-D-gluconate <=> D-Ribulose 5-phosphate. 6-Phospho-D-gluconate + NADP+ <=> D-Ribulose 5-phosphate + CO2 + NADPH + H+ (R01528, EC 1.1.1.44). Catalysed by 6-phosphogluconate dehydrogenase: gnd (XSP_000704). Alternatively: 6-Phospho-D-gluconate + NAD+ <=> D-Ribulose 5-phosphate + CO2 + NADH + H+ (R10221, EC 1.1.1.343). Catalysed by 6-phosphogluconate dehydrogenase: gnd.
4. D-Ribulose 5-phosphate <=> D-Xylulose 5-phosphate. Reaction R01529 (XSP_000470), as in step 4 of module M00007.
5. From the product of step 3: D-Ribulose 5-phosphate <=> D-Ribose 5-phosphate. Reaction R01056 (rpiA), as in step 5 of module M00007.
6. D-Ribose 5-phosphate + D-Xylulose 5-phosphate <=> Sedoheptulose 7-phosphate + D-Glyceraldehyde 3-phosphate. Reaction R01641 (tkt), as in step 3 of module M00007.
7. Sedoheptulose 7-phosphate + D-Glyceraldehyde 3-phosphate <=> D-Erythrose 4-phosphate + D-Fructose 6-phosphate. Reaction R08575 (tal), as in step 2 of module M00007.
8. D-Erythrose 4-phosphate + D-Xylulose 5-phosphate <=> D-Fructose 6-phosphate + D-Glyceraldehyde 3-phosphate. Reaction R01067 (tkt), as in step 1 of module M00007.
9. D-Fructose 6-phosphate <=> alpha-D-Glucose 6-phosphate. Reaction R13199 (pgi), as in step 2 of module M00001.
10. alpha-D-Glucose 6-phosphate <=> beta-D-Glucose 6-phosphate (R02739, EC 5.1.3.15, 5.3.1.9). Catalysed by glucose-6-phosphate 1-epimerase: XSP_004052; glucose-6-phosphate isomerase: pgi.

## Tetrahydrofolate biosynthesis, GTP => THF (module M00126, partly present)
1. GTP <=> Formamidopyrimidine nucleoside triphosphate. Reaction R00428 (folE), as in step 1 of module M00988.
2. Formamidopyrimidine nucleoside triphosphate <=> 2,5-Diaminopyrimidine nucleoside triphosphate. Reaction R05046 (folE), as in step 2 of module M00988.
3. 2,5-Diaminopyrimidine nucleoside triphosphate <=> 2,5-Diamino-6-(5'-triphosphoryl-3',4'-trihydroxy-2'-oxopentyl)-amino-4-oxopyrimidine. Reaction R05048 (folE), as in step 3 of module M00988.
4. 2,5-Diamino-6-(5'-triphosphoryl-3',4'-trihydroxy-2'-oxopentyl)-amino-4-oxopyrimidine <=> 7,8-Dihydroneopterin 3'-triphosphate. Reaction R04639 (folE), as in step 4 of module M00988.
5. 7,8-Dihydroneopterin 3'-triphosphate <=> Dihydroneopterin phosphate. Reaction R04638.
6. Dihydroneopterin phosphate <=> 7,8-Dihydroneopterin. Reaction R04621.
7. 7,8-Dihydroneopterin <=> 6-(Hydroxymethyl)-7,8-dihydropterin. 7,8-Dihydroneopterin <=> Glycolaldehyde + 6-(Hydroxymethyl)-7,8-dihydropterin (R03504, EC 4.1.2.25). Catalysed by 7,8-dihydroneopterin aldolase/epimerase/oxygenase: folB (XSP_003713).
8. 6-(Hydroxymethyl)-7,8-dihydropterin <=> 6-Hydroxymethyl-7,8-dihydropterin diphosphate. ATP + 6-(Hydroxymethyl)-7,8-dihydropterin <=> AMP + 6-Hydroxymethyl-7,8-dihydropterin diphosphate (R03503, EC 2.7.6.3). Catalysed by 2-amino-4-hydroxy-6-hydroxymethyldihydropteridine diphosphokinase: folK (XSP_000710), folK (XSP_001843).
9. From the product of step 7: 6-(Hydroxymethyl)-7,8-dihydropterin <=> Dihydropteroate. 6-(Hydroxymethyl)-7,8-dihydropterin + 4-Aminobenzoate <=> Dihydropteroate + H2O (R03066, EC 2.5.1.15). Catalysed by dihydropteroate synthase: folP (XSP_001792).
10. From the product of step 8: 6-Hydroxymethyl-7,8-dihydropterin diphosphate <=> Dihydropteroate. 6-Hydroxymethyl-7,8-dihydropterin diphosphate + 4-Aminobenzoate <=> Diphosphate + Dihydropteroate (R03067, EC 2.5.1.15). Catalysed by dihydropteroate synthase: folP.
11. Dihydropteroate <=> Dihydrofolate. ATP + Dihydropteroate + L-Glutamate <=> ADP + Orthophosphate + Dihydrofolate (R02237, EC 6.3.2.12, 6.3.2.17). Catalysed by dihydrofolate synthase / folylpolyglutamate synthase: folC (XSP_001010).
12. Dihydrofolate <=> Tetrahydrofolate. Reaction R00936 or R00939.

## KDO2-lipid A biosynthesis, Raetz pathway, LpxL-LpxM type (module M00060, partly present)
1. UDP-N-acetyl-alpha-D-glucosamine <=> UDP-3-O-(3-hydroxytetradecanoyl)-N-acetylglucosamine. (3R)-3-Hydroxytetradecanoyl-[acyl-carrier protein] + UDP-N-acetyl-alpha-D-glucosamine <=> Acyl-carrier protein + UDP-3-O-(3-hydroxytetradecanoyl)-N-acetylglucosamine (R04567, EC 2.3.1.129). Catalysed by UDP-N-acetylglucosamine acyltransferase: lpxA (XSP_001445).
2. UDP-3-O-(3-hydroxytetradecanoyl)-N-acetylglucosamine <=> UDP-3-O-(3-hydroxytetradecanoyl)-D-glucosamine. UDP-3-O-(3-hydroxytetradecanoyl)-N-acetylglucosamine + H2O <=> UDP-3-O-(3-hydroxytetradecanoyl)-D-glucosamine + Acetate (R04587, EC 3.5.1.108). Catalysed by UDP-3-O-[3-hydroxymyristoyl] N-acetylglucosamine deacetylase: XSP_000794.
3. UDP-3-O-(3-hydroxytetradecanoyl)-D-glucosamine <=> UDP-2,3-bis(3-hydroxytetradecanoyl)glucosamine. UDP-3-O-(3-hydroxytetradecanoyl)-D-glucosamine + (3R)-3-Hydroxytetradecanoyl-[acyl-carrier protein] <=> UDP-2,3-bis(3-hydroxytetradecanoyl)glucosamine + Acyl-carrier protein (R04550, EC 2.3.1.191). Catalysed by UDP-3-O-[3-hydroxymyristoyl] glucosamine N-acyltransferase: lpxD (XSP_001447).
